Biosynthesis of secondary metabolites - Candidatus Pantoea soli (part 2 of 3)
KEGG pathway pdis01110
Organism: Candidatus Pantoea soli (Prokaryotes > Bacteria > Enterobacteria > Pantoea)
Genes are placed on KEGG's reference pathway by orthology. The organism may not use every step.

Pantothenate biosynthesis, valine/L-aspartate => pantothenate (module M00119, complete in this genome):
(1) L-Valine <=> 3-Methyl-2-oxobutanoic acid. Reaction R01214 (D8B20_16610), as in step 5 of module M00019.
(2) 3-Methyl-2-oxobutanoic acid <=> 2-Dehydropantoate. 5,10-Methylenetetrahydrofolate + 3-Methyl-2-oxobutanoic acid + H2O <=> Tetrahydrofolate + 2-Dehydropantoate (R01226, EC 2.1.2.11). Catalysed by 3-methyl-2-oxobutanoate hydroxymethyltransferase: panB (D8B20_03510).
(3) 2-Dehydropantoate <=> (R)-Pantoate. (R)-Pantoate + NADP+ <=> 2-Dehydropantoate + NADPH + H+ (R02472, EC 1.1.1.169). Catalysed by 2-dehydropantoate 2-reductase: D8B20_04495, D8B20_10895, D8B20_17835.
(4) New starting compound: L-Aspartate <=> beta-Alanine. L-Aspartate <=> beta-Alanine + CO2 (R00489, EC 4.1.1.11). Catalysed by aspartate 1-decarboxylase: panD (D8B20_03500).
(5) (R)-Pantoate + beta-Alanine <=> Pantothenate. ATP + (R)-Pantoate + beta-Alanine <=> AMP + Diphosphate + Pantothenate (R02473, EC 6.3.2.1). Catalysed by pantoate--beta-alanine ligase: D8B20_03505.

Leucine biosynthesis, 2-oxoisovalerate => 2-oxoisocaproate (module M00432, complete in this genome):
(1) 3-Methyl-2-oxobutanoic acid + Acetyl-CoA <=> alpha-Isopropylmalate. alpha-Isopropylmalate + CoA <=> Acetyl-CoA + 3-Methyl-2-oxobutanoic acid + H2O (R01213, EC 2.3.3.13). Catalysed by 2-isopropylmalate synthase: D8B20_03225, leuA (D8B20_08160).
(2) alpha-Isopropylmalate <=> (2R,3S)-3-Isopropylmalate. alpha-Isopropylmalate <=> 2-Isopropylmaleate + H2O (R03968, EC 4.2.1.33). Catalysed by 3-isopropylmalate/(R)-2-methylmalate dehydratase large subunit: leuC (D8B20_03215); 3-isopropylmalate/(R)-2-methylmalate dehydratase small subunit: leuD (D8B20_03210). Then: (2R,3S)-3-Isopropylmalate <=> 2-Isopropylmaleate + H2O (R04001, EC 4.2.1.33). Catalysed by 3-isopropylmalate/(R)-2-methylmalate dehydratase large subunit: leuC; 3-isopropylmalate/(R)-2-methylmalate dehydratase small subunit: leuD.
(3) (2R,3S)-3-Isopropylmalate => 4-Methyl-2-oxopentanoate. (2R,3S)-3-Isopropylmalate + NAD+ <=> (2S)-2-Isopropyl-3-oxosuccinate + NADH + H+ (R04426, EC 1.1.1.85). Catalysed by 3-isopropylmalate dehydrogenase: leuB (D8B20_03220). Then: 4-Methyl-2-oxopentanoate + CO2 <=> (2S)-2-Isopropyl-3-oxosuccinate (R01652). Non-enzymatic.

dTDP-L-Rha biosynthesis, Glc-1P => dTDP-L-Rha (module M00793, complete in this genome):
(1) D-Glucose 1-phosphate <=> dTDP-glucose. dTTP + D-Glucose 1-phosphate <=> Diphosphate + dTDP-glucose (R02328, EC 2.7.7.24). Catalysed by glucose-1-phosphate thymidylyltransferase: rfbA (D8B20_00605), rfbA (D8B20_10315).
(2) dTDP-glucose <=> dTDP-4-oxo-6-deoxy-D-glucose. dTDP-glucose <=> dTDP-4-oxo-6-deoxy-D-glucose + H2O (R06513, EC 4.2.1.46). Catalysed by dTDP-glucose 4,6-dehydratase: rfbB (D8B20_00600).
(3) dTDP-4-oxo-6-deoxy-D-glucose <=> dTDP-4-dehydro-beta-L-rhamnose (R06514, EC 5.1.3.13). Catalysed by dTDP-4-dehydrorhamnose 3,5-epimerase: rfbC (D8B20_10320).
(4) dTDP-4-dehydro-beta-L-rhamnose <=> dTDP-L-rhamnose. dTDP-L-rhamnose + NADP+ <=> dTDP-4-dehydro-beta-L-rhamnose + NADPH + H+ (R02777, EC 1.1.1.133). Catalysed by dTDP-4-dehydrorhamnose reductase: rfbD (D8B20_10325).

Zeaxanthin biosynthesis, lycopene => beta-carotene => zeaxanthin (module M01045, complete in this genome):
(1) Lycopene <=> gamma-Carotene (R05341, EC 5.5.1.19). Catalysed by lycopene beta-cyclase: crtY (D8B20_19310).
(2) gamma-Carotene <=> beta-Carotene (R03824, EC 5.5.1.19). Catalysed by lycopene beta-cyclase: crtY.
(3) beta-Carotene <=> beta-Cryptoxanthin. beta-Carotene + 2 Reduced ferredoxin + H+ + Oxygen <=> beta-Cryptoxanthin + 2 Oxidized ferredoxin + H2O (R07558, EC 1.14.15.24). Catalysed by beta-carotene 3-hydroxylase: D8B20_19325.
(4) beta-Cryptoxanthin <=> Zeaxanthin. beta-Cryptoxanthin + 2 Reduced ferredoxin + H+ + Oxygen <=> Zeaxanthin + 2 Oxidized ferredoxin + H2O (R07559, EC 1.14.15.24). Catalysed by beta-carotene 3-hydroxylase: D8B20_19325.

Phenylalanine biosynthesis, chorismate => phenylpyruvate => phenylalanine (module M00024, complete in this genome):
(1) Chorismate <=> Prephenate (R01715, EC 5.4.99.5). Catalysed by chorismate mutase: D8B20_11210; chorismate mutase / prephenate dehydratase: D8B20_13255; chorismate mutase / prephenate dehydrogenase: D8B20_13260.
(2) Prephenate <=> Phenylpyruvate. Prephenate <=> Phenylpyruvate + H2O + CO2 (R01373, EC 4.2.1.51, 4.2.1.91). Catalysed by cyclohexadienyl dehydratase: D8B20_14670; chorismate mutase / prephenate dehydratase: D8B20_13255.
(3) Phenylpyruvate <=> L-Phenylalanine. L-Phenylalanine + 2-Oxoglutarate <=> Phenylpyruvate + L-Glutamate (R00694, EC 2.6.1.1, 2.6.1.57, 2.6.1.9). Catalysed by aspartate aminotransferase: D8B20_06335; histidinol-phosphate aminotransferase: D8B20_10970; aromatic-amino-acid transaminase: D8B20_01470.

C10-C20 isoprenoid biosynthesis, bacteria (module M00364, complete in this genome):
(1) Dimethylallyl diphosphate + Isopentenyl diphosphate <=> Geranyl diphosphate. Dimethylallyl diphosphate + Isopentenyl diphosphate <=> Diphosphate + Geranyl diphosphate (R01658, EC 2.5.1.1). Catalysed by farnesyl diphosphate synthase: D8B20_04475; geranylgeranyl diphosphate synthase, type II: D8B20_19300.
(2) Geranyl diphosphate + Isopentenyl diphosphate <=> trans,trans-Farnesyl diphosphate. Geranyl diphosphate + Isopentenyl diphosphate <=> Diphosphate + trans,trans-Farnesyl diphosphate (R02003, EC 2.5.1.10). Catalysed by farnesyl diphosphate synthase: D8B20_04475; geranylgeranyl diphosphate synthase, type II: D8B20_19300.
(3) trans,trans-Farnesyl diphosphate + Isopentenyl diphosphate <=> Geranylgeranyl diphosphate. trans,trans-Farnesyl diphosphate + Isopentenyl diphosphate <=> Diphosphate + Geranylgeranyl diphosphate (R02061, EC 2.5.1.29). Catalysed by geranylgeranyl diphosphate synthase, type II: D8B20_19300.

Lysine biosynthesis, DAP aminotransferase pathway, aspartate => lysine (module M00527, partly present):
(1) L-Aspartate <=> 4-Phospho-L-aspartate. Reaction R00480 (lysC, D8B20_03025, D8B20_16765), as in step 1 of module M00018.
(2) 4-Phospho-L-aspartate <=> L-Aspartate 4-semialdehyde. Reaction R02291 (asd), as in step 2 of module M00018.
(3) L-Aspartate 4-semialdehyde <=> (2S,4S)-4-Hydroxy-2,3,4,5-tetrahydrodipicolinate. L-Aspartate 4-semialdehyde + Pyruvate <=> (2S,4S)-4-Hydroxy-2,3,4,5-tetrahydrodipicolinate + H2O (R10147, EC 4.3.3.7). Catalysed by 4-hydroxy-tetrahydrodipicolinate synthase: D8B20_03445, D8B20_12495, D8B20_19455, dapA (D8B20_20580).
(4) (2S,4S)-4-Hydroxy-2,3,4,5-tetrahydrodipicolinate <=> 2,3,4,5-Tetrahydrodipicolinate. 2,3,4,5-Tetrahydrodipicolinate + NAD+ + H2O <=> (2S,4S)-4-Hydroxy-2,3,4,5-tetrahydrodipicolinate + NADH + H+ (R04198, EC 1.17.1.8). Catalysed by 4-hydroxy-tetrahydrodipicolinate reductase: D8B20_03105. Alternatively: 2,3,4,5-Tetrahydrodipicolinate + NADP+ + H2O <=> (2S,4S)-4-Hydroxy-2,3,4,5-tetrahydrodipicolinate + NADPH + H+ (R04199, EC 1.17.1.8). Catalysed by 4-hydroxy-tetrahydrodipicolinate reductase: D8B20_03105.
(5) 2,3,4,5-Tetrahydrodipicolinate <=> LL-2,6-Diaminoheptanedioate. Reaction R07613. No gene is listed for this step.
(6) LL-2,6-Diaminoheptanedioate <=> meso-2,6-Diaminoheptanedioate (R02735, EC 5.1.1.7). Catalysed by diaminopimelate epimerase: D8B20_00695.
(7) meso-2,6-Diaminoheptanedioate <=> L-Lysine. meso-2,6-Diaminoheptanedioate <=> L-Lysine + CO2 (R00451, EC 4.1.1.20). Catalysed by diaminopimelate decarboxylase: D8B20_13920.

Ornithine-ammonia cycle (module M00978, partly present):
(1) Ammonia <=> L-Glutamine. ATP + L-Glutamate + Ammonia <=> ADP + Orthophosphate + L-Glutamine (R00253, EC 6.3.1.2). Catalysed by glutamine synthetase: D8B20_17185.
(2) L-Glutamine <=> Carbamoyl phosphate. 2 ATP + L-Glutamine + HCO3- + H2O <=> 2 ADP + Orthophosphate + L-Glutamate + Carbamoyl phosphate (R00575, EC 6.3.5.5). Catalysed by carbamoyl-phosphate synthase large subunit: D8B20_03115; carbamoyl-phosphate synthase small subunit: D8B20_03110.
(3) Carbamoyl phosphate <=> L-Citrulline. Carbamoyl phosphate + L-Ornithine <=> Orthophosphate + L-Citrulline (R01398, EC 2.1.3.3). Catalysed by ornithine carbamoyltransferase: argF (D8B20_02330).
(4) L-Citrulline <=> N-(L-Arginino)succinate. ATP + L-Citrulline + L-Aspartate <=> AMP + Diphosphate + N-(L-Arginino)succinate (R01954, EC 6.3.4.5). Catalysed by argininosuccinate synthase: D8B20_16730.
(5) N-(L-Arginino)succinate <=> L-Arginine. N-(L-Arginino)succinate <=> Fumarate + L-Arginine (R01086, EC 4.3.2.1). Catalysed by argininosuccinate lyase: D8B20_16725.
(6) L-Arginine <=> CO2 + Ammonia. Reaction R13308. No gene is listed for this step.

Lutein biosynthesis, plants, lycopene => lutein (module M01040, partly present):
(1) Lycopene <=> delta-Carotene. Reaction R06963. No gene is listed for this step.
(2) delta-Carotene <=> alpha-Carotene (R06962, EC 5.5.1.19). Catalysed by lycopene beta-cyclase: crtY.
(3) alpha-Carotene <=> Zeinoxanthin. alpha-Carotene + 2 Reduced ferredoxin + H+ + Oxygen <=> Zeinoxanthin + 2 Oxidized ferredoxin + H2O (R07530, EC 1.14.15.24). Catalysed by beta-carotene 3-hydroxylase: D8B20_19325.
(4) Zeinoxanthin <=> Lutein. Reaction R07531. No gene is listed for this step.

Further reactions:
  3-Oxo-OPC8-CoA <=> OPC6-CoA. OPC6-CoA + Acetyl-CoA <=> CoA + 3-Oxo-OPC8-CoA (R07891, EC 2.3.1.16). Catalysed by acetyl-CoA acyltransferase: fadA (D8B20_00865), fadI (D8B20_11985).
  3-Oxo-OPC6-CoA <=> OPC4-CoA. OPC4-CoA + Acetyl-CoA <=> CoA + 3-Oxo-OPC6-CoA (R07895, EC 2.3.1.16). Catalysed by acetyl-CoA acyltransferase: fadA, fadI.
  3-Oxo-OPC4-CoA <=> (+)-7-Isojasmonic acid CoA. (+)-7-Isojasmonic acid CoA + Acetyl-CoA <=> CoA + 3-Oxo-OPC4-CoA (R07899, EC 2.3.1.16). Catalysed by acetyl-CoA acyltransferase: fadA, fadI.
  Acetyl-CoA <=> Acetoacetyl-CoA. 2 Acetyl-CoA <=> CoA + Acetoacetyl-CoA (R00238, EC 2.3.1.16). Catalysed by acetyl-CoA acyltransferase: fadA, fadI.
  trans-Anhydromevalonate 5-phosphate <=> Isopentenyl phosphate. trans-Anhydromevalonate 5-phosphate <=> Isopentenyl phosphate + CO2 (R12895, EC 4.1.1.126). Catalysed by flavin prenyltransferase: D8B20_11830.
  Chorismate <=> Isochorismate (R01717, EC 5.4.4.2). Catalysed by isochorismate synthase: D8B20_02085.
  1,4-Dihydroxy-2-naphthoyl-CoA <=> 1,4-Dihydroxy-2-naphthoate. 1,4-Dihydroxy-2-naphthoyl-CoA + H2O <=> 1,4-Dihydroxy-2-naphthoate + CoA (R07262, EC 3.1.2.28). Catalysed by 1,4-dihydroxy-2-naphthoyl-CoA hydrolase: D8B20_02065.
  2-Phosphoglycolate <=> Glycolate. 2-Phosphoglycolate + H2O <=> Glycolate + Orthophosphate (R01334, EC 3.1.3.18). Catalysed by phosphoglycolate phosphatase: D8B20_16020.
  Hydrogen peroxide <=> Oxygen. 2 Hydrogen peroxide <=> Oxygen + 2 H2O (R00009, EC 1.11.1.6). Catalysed by catalase: D8B20_01475, D8B20_08285, D8B20_18750.
  Glycine <=> L-Serine. 5,10-Methylenetetrahydrofolate + Glycine + H2O <=> Tetrahydrofolate + L-Serine (R00945, EC 2.1.2.1). Catalysed by glycine hydroxymethyltransferase: D8B20_12805.
  Hydroxypyruvate <=> D-Glycerate. D-Glycerate + NAD+ <=> Hydroxypyruvate + NADH + H+ (R01388, EC 1.1.1.81). Catalysed by glyoxylate/hydroxypyruvate/2-ketogluconate reductase: ghrB (D8B20_00090); glyoxylate/hydroxypyruvate reductase: ghrA (D8B20_07220).
  Hydroxypyruvate <=> D-Glycerate. D-Glycerate + NADP+ <=> Hydroxypyruvate + NADPH + H+ (R01392, EC 1.1.1.79, 1.1.1.81). Catalysed by glyoxylate/hydroxypyruvate/2-ketogluconate reductase: ghrB; glyoxylate/hydroxypyruvate reductase: ghrA.
  Glycine <=> Ammonia. Glycine + Tetrahydrofolate + NAD+ <=> 5,10-Methylenetetrahydrofolate + Ammonia + CO2 + NADH + H+ (R01221, EC 1.4.1.27). Catalysed by glycine cleavage system P protein (glycine dehydrogenase): D8B20_14010; dihydrolipoyl dehydrogenase: lpdA (D8B20_03430); glycine cleavage system T protein (aminomethyltransferase): gcvT (D8B20_14020); glycine cleavage system H protein: gcvH (D8B20_14015).
  Demethylmenaquinol <=> Menaquinol. Demethylmenaquinol + S-Adenosyl-L-methionine <=> Menaquinol + S-Adenosyl-L-homocysteine (R09736, EC 2.1.1.163). Catalysed by demethylmenaquinone methyltransferase / 2-methoxy-6-polyprenyl-1,4-benzoquinol methylase: ubiE.
  D-Fructose 6-phosphate <=> D-Mannose 6-phosphate. D-Mannose 6-phosphate <=> D-Fructose 6-phosphate (R00772, EC 5.3.1.8). Catalysed by mannose-6-phosphate isomerase: D8B20_08040, D8B20_10670.
  Anthraniloyl-CoA <=> 2-Methylquinolin-4-ol. Anthraniloyl-CoA + 2 Malonyl-CoA <=> 2-Methylquinolin-4-ol + 3 CO2 + 3 CoA (R12049, EC 2.3.1.-). Catalysed by acyl carrier protein: D8B20_06940.
  Indoleglycerol phosphate <=> Indole. Indoleglycerol phosphate <=> Indole + D-Glyceraldehyde 3-phosphate (R02340, EC 4.2.1.20). Catalysed by tryptophan synthase alpha chain: D8B20_09215; tryptophan synthase beta chain: trpB.
  L-Methionine <=> S-Adenosyl-L-methionine. Orthophosphate + Diphosphate + S-Adenosyl-L-methionine <=> ATP + L-Methionine + H2O (R00177, EC 2.5.1.6). Catalysed by S-adenosylmethionine synthetase: metK (D8B20_14175).
  L-Serine <=> O-Acetyl-L-serine. L-Serine + Acetyl-CoA <=> O-Acetyl-L-serine + CoA (R00586, EC 2.3.1.30). Catalysed by serine O-acetyltransferase: D8B20_16895.
  Canthaxanthin <=> Phoenicoxanthin. Canthaxanthin + 2 Reduced ferredoxin + H+ + Oxygen <=> Phoenicoxanthin + 2 Oxidized ferredoxin + H2O (R07568, EC 1.14.15.24). Catalysed by beta-carotene 3-hydroxylase: D8B20_19325.
  Phoenicoxanthin <=> Astaxanthin. Phoenicoxanthin + 2 Reduced ferredoxin + H+ + Oxygen <=> Astaxanthin + 2 Oxidized ferredoxin + H2O (R07572, EC 1.14.15.24). Catalysed by beta-carotene 3-hydroxylase: D8B20_19325.
  Prephenate <=> L-Arogenate. Oxaloacetate + L-Arogenate <=> L-Aspartate + Prephenate (R01731, EC 2.6.1.57). Catalysed by aromatic-amino-acid transaminase: D8B20_01470.
  L-Arogenate <=> L-Phenylalanine. L-Arogenate <=> L-Phenylalanine + H2O + CO2 (R00691, EC 4.2.1.51, 4.2.1.91). Catalysed by cyclohexadienyl dehydratase: D8B20_14670; chorismate mutase / prephenate dehydratase: D8B20_13255.
  L-Lysine <=> Cadaverine. L-Lysine <=> Cadaverine + CO2 (R00462, EC 4.1.1.18). Catalysed by lysine decarboxylase: D8B20_03730.
  L-Glutamate + L-Cysteine => gamma-L-Glutamyl-L-cysteine. ATP + L-Glutamate + L-Cysteine <=> ADP + Orthophosphate + gamma-L-Glutamyl-L-cysteine (R00894, EC 6.3.2.2). Catalysed by glutamate---cysteine ligase: D8B20_13310.
  trans,trans-Farnesyl diphosphate <=> di-trans,poly-cis-Undecaprenyl diphosphate. trans,trans-Farnesyl diphosphate + 8 Isopentenyl diphosphate <=> di-trans,poly-cis-Undecaprenyl diphosphate + 8 Diphosphate (R06447, EC 2.5.1.31). Catalysed by undecaprenyl diphosphate synthase: D8B20_03665.
  trans,trans-Farnesyl diphosphate <=> all-trans-Octaprenyl diphosphate. trans,trans-Farnesyl diphosphate + 5 Isopentenyl diphosphate <=> all-trans-Octaprenyl diphosphate + 5 Diphosphate (R09248, EC 2.5.1.90). Catalysed by octaprenyl-diphosphate synthase: D8B20_02045.
  Acyl-carrier protein + Malonyl-CoA <=> Malonyl-[acyl-carrier protein]. Malonyl-CoA + Acyl-carrier protein <=> CoA + Malonyl-[acyl-carrier protein] (R01626, EC 2.3.1.39). Catalysed by [acyl-carrier-protein] S-malonyltransferase: fabD (D8B20_06930).
  Acetyl-CoA <=> Malonyl-CoA. ATP + Acetyl-CoA + HCO3- <=> ADP + Orthophosphate + Malonyl-CoA (R00742, EC 6.4.1.2). Catalysed by acetyl-CoA carboxylase, biotin carboxylase subunit: accC (D8B20_15540); acetyl-CoA carboxylase carboxyl transferase subunit alpha: accA (D8B20_03725); acetyl-CoA carboxylase carboxyl transferase subunit beta: accD (D8B20_11855); acetyl-CoA carboxylase biotin carboxyl carrier protein: D8B20_15535.
  Acetate <=> Acetyl-CoA. ATP + Acetate + CoA <=> AMP + Diphosphate + Acetyl-CoA (R00235, EC 6.2.1.1). Catalysed by acetyl-CoA synthetase: acs (D8B20_01595).
  Propanoyl-CoA + Acetyl-CoA <=> 2-Methylacetoacetyl-CoA. Propanoyl-CoA + Acetyl-CoA <=> CoA + 2-Methylacetoacetyl-CoA (R00927, EC 2.3.1.16). Catalysed by acetyl-CoA acyltransferase: fadA, fadI.
  cis-beta-D-Glucosyl-2-hydroxycinnamate <=> cis-2-Hydroxycinnamate. cis-beta-D-Glucosyl-2-hydroxycinnamate + H2O <=> cis-2-Hydroxycinnamate + D-Glucose (R04998, EC 3.2.1.21). Catalysed by beta-glucosidase: bglX (D8B20_05715).
  Acetaldehyde <=> Acetate. Acetaldehyde + NADP+ + H2O <=> Acetate + NADPH + H+ (R00711, EC 1.2.1.-). Catalysed by aldehyde dehydrogenase: D8B20_04510, D8B20_07255.
  Malonyl-CoA <=> Dodecanoyl-[acyl-carrier protein]. Malonyl-CoA + Acetyl-CoA <=> Dodecanoyl-[acyl-carrier protein] (R11671). Catalysed by 3-oxoacyl-[acyl-carrier protein] reductase: D8B20_02250, fabG (D8B20_06935), D8B20_20550; enoyl-[acyl-carrier protein] reductase I: fabI (D8B20_09035); [acyl-carrier-protein] S-malonyltransferase: fabD.
  L-Aspartate <=> Oxaloacetate. L-Aspartate + 2-Oxoglutarate <=> Oxaloacetate + L-Glutamate (R00355, EC 2.6.1.1). Catalysed by aspartate aminotransferase: D8B20_06335.
  Oxaloacetate <=> Phosphoenolpyruvate. ATP + Oxaloacetate <=> ADP + Phosphoenolpyruvate + CO2 (R00341, EC 4.1.1.49). Catalysed by phosphoenolpyruvate carboxykinase (ATP): pckA (D8B20_16100).
  Pyruvate <=> Phosphoenolpyruvate. ATP + Pyruvate + H2O <=> AMP + Phosphoenolpyruvate + Orthophosphate (R00199, EC 2.7.9.2). Catalysed by pyruvate, water dikinase: D8B20_07660.
  Pyruvate <=> Phosphoenolpyruvate. ATP + Pyruvate <=> ADP + Phosphoenolpyruvate (R00200, EC 2.7.1.40). Catalysed by pyruvate kinase: pykF (D8B20_07725), pyk (D8B20_09785).
  Pyruvate <=> Acetyl-CoA. Pyruvate + CoA + NAD+ <=> Acetyl-CoA + CO2 + NADH + H+ (R00209, EC 1.2.1.104). Catalysed by pyruvate dehydrogenase E1 component: aceE (D8B20_03420); dihydrolipoyl dehydrogenase: lpdA; pyruvate dehydrogenase E2 component (dihydrolipoyllysine-residue acetyltransferase): D8B20_03425.
  4-Coumarate <=> 4-Hydroxystyrene. 4-Coumarate <=> 4-Hydroxystyrene + CO2 (R02952, EC 4.1.1.102). Catalysed by flavin prenyltransferase: D8B20_11830.
  Sinapyl alcohol <=> Syringyl lignin (R03919, EC 1.11.1.21). Catalysed by catalase-peroxidase: katG (D8B20_03955).
  L-Tyrosine <=> 3-(4-Hydroxyphenyl)pyruvate. L-Tyrosine + 2-Oxoglutarate <=> 3-(4-Hydroxyphenyl)pyruvate + L-Glutamate (R00734, EC 2.6.1.1, 2.6.1.57, 2.6.1.9). Catalysed by aspartate aminotransferase: D8B20_06335; histidinol-phosphate aminotransferase: D8B20_10970; aromatic-amino-acid transaminase: D8B20_01470.
  Coniferyl alcohol <=> Guaiacyl lignin (R02596, EC 1.11.1.21). Catalysed by catalase-peroxidase: katG.
  4-Coumaryl alcohol <=> p-Hydroxyphenyl lignin (R04007, EC 1.11.1.21). Catalysed by catalase-peroxidase: katG.
  all-trans-Neurosporene <=> beta-Zeacarotene (R04801, EC 5.5.1.19). Catalysed by lycopene beta-cyclase: crtY.
  Dimethylallyl diphosphate <=> tRNA containing 6-isopentenyladenosine. Dimethylallyl diphosphate + tRNA adenine <=> Diphosphate + tRNA containing 6-isopentenyladenosine (R01122, EC 2.5.1.75). Catalysed by tRNA dimethylallyltransferase: miaA (D8B20_15360).
  Dimethylallyl diphosphate <=> 1-Hydroxy-2-methyl-2-butenyl 4-diphosphate. Dimethylallyl diphosphate + 2 Oxidized ferredoxin + H2O <=> 1-Hydroxy-2-methyl-2-butenyl 4-diphosphate + 2 Reduced ferredoxin + 2 H+ (R08210, EC 1.17.7.4). Catalysed by 4-hydroxy-3-methylbut-2-en-1-yl diphosphate reductase: D8B20_03100.
  Menaquinone <=> Menaquinol. Menaquinone + H+ + NADH <=> Menaquinol + NAD+ (R02964, EC 1.6.5.2). Catalysed by NAD(P)H dehydrogenase (quinone): D8B20_19620; NAD(P)H dehydrogenase (quinone): D8B20_06555; NAD(P)H dehydrogenase (quinone): D8B20_14325.
  Isochorismate <=> (2S,3S)-2,3-Dihydro-2,3-dihydroxybenzoate. Isochorismate + H2O <=> (2S,3S)-2,3-Dihydro-2,3-dihydroxybenzoate + Pyruvate (R03037, EC 3.3.2.1). Catalysed by bifunctional isochorismate lyase / aryl carrier protein: D8B20_02075.
  (2S,3S)-2,3-Dihydro-2,3-dihydroxybenzoate <=> 2,3-Dihydroxybenzoate. (2S,3S)-2,3-Dihydro-2,3-dihydroxybenzoate + NAD+ <=> 2,3-Dihydroxybenzoate + NADH + H+ (R01505, EC 1.3.1.28). Catalysed by 2,3-dihydro-2,3-dihydroxybenzoate dehydrogenase: dhbA (D8B20_02070).
  2,3-Dihydroxybenzoate <=> Enterochelin. 6 ATP + 3 2,3-Dihydroxybenzoate + 3 L-Serine <=> Enterochelin + 6 AMP + 6 Diphosphate (R07644, EC 6.3.2.14). Catalysed by bifunctional isochorismate lyase / aryl carrier protein: D8B20_02075; enterobactin synthetase component D / holo-[acyl-carrier protein] synthase: D8B20_11540; 2,3-dihydroxybenzoate---[aryl-carrier protein] ligase: D8B20_02080; L-serine---[L-seryl-carrier protein] ligase: D8B20_02115.
  Phylloquinol <=> Phylloquinone. Phylloquinone + NADH + H+ <=> Phylloquinol + NAD+ (R03816, EC 1.6.5.2). Catalysed by NAD(P)H dehydrogenase (quinone): D8B20_19620; NAD(P)H dehydrogenase (quinone): D8B20_06555; NAD(P)H dehydrogenase (quinone): D8B20_14325.
  (S)-2-Acetolactate <=> (R)-Acetoin. (S)-2-Acetolactate <=> (R)-Acetoin + CO2 (R02948, EC 4.1.1.5). Catalysed by acetolactate decarboxylase: budA (D8B20_18520).
  Diacetyl <=> (S)-Acetoin. Diacetyl + NADH + H+ <=> (S)-Acetoin + NAD+ (R09078, EC 1.1.1.304). Catalysed by meso-butanediol dehydrogenase / (S,S)-butanediol dehydrogenase / diacetyl reductase: D8B20_11770.
  L-Valine <=> 3-Methyl-2-oxobutanoic acid. L-Valine + Pyruvate <=> 3-Methyl-2-oxobutanoic acid + L-Alanine (R01215, EC 2.6.1.66). Catalysed by valine--pyruvate aminotransferase: D8B20_00085; alanine-synthesizing transaminase: D8B20_11720.
  2-Oxoglutarate <=> Succinyl-CoA. 2-Oxoglutarate + CoA + NAD+ <=> Succinyl-CoA + CO2 + NADH + H+ (R08549, EC 1.2.1.105). Catalysed by 2-oxoglutarate dehydrogenase E1 component: sucA (D8B20_05345); dihydrolipoyl dehydrogenase: lpdA; 2-oxoglutarate dehydrogenase E2 component (dihydrolipoamide succinyltransferase): odhB (D8B20_05350).
  L-Glutamate <=> 2-Oxoglutarate. 2 L-Glutamate + NADP+ <=> L-Glutamine + 2-Oxoglutarate + NADPH + H+ (R00114, EC 1.4.1.13). Catalysed by glutamate synthase (NADPH) large chain: D8B20_01930.
  L-Glutamate <=> L-Glutamyl 5-phosphate. ATP + L-Glutamate <=> ADP + L-Glutamyl 5-phosphate (R00239, EC 2.7.2.11). Catalysed by glutamate 5-kinase: D8B20_04025.
  L-Glutamate <=> N-Acetyl-L-glutamate. Acetyl-CoA + L-Glutamate <=> CoA + N-Acetyl-L-glutamate (R00259, EC 2.3.1.1). Catalysed by amino-acid N-acetyltransferase: D8B20_13780.
  N-Acetyl-L-glutamate <=> N-Acetyl-L-glutamate 5-phosphate. ATP + N-Acetyl-L-glutamate <=> ADP + N-Acetyl-L-glutamate 5-phosphate (R02649, EC 2.7.2.8). Catalysed by acetylglutamate kinase: argB (D8B20_16735).
  L-Glutamate + L-Aspartate 4-semialdehyde <=> 2-Oxoglutarate + L-2,4-Diaminobutanoate (R06977, EC 2.6.1.76). Catalysed by diaminobutyrate-2-oxoglutarate transaminase: D8B20_18335.
  Links L-2,4-Diaminobutanoate and 1,3-Diaminopropane. L-2,4-Diaminobutanoate <=> 1,3-Diaminopropane + CO2 (R07650, EC 4.1.1.86). Catalysed by L-2,4-diaminobutyrate decarboxylase: D8B20_18330.
  Uroporphyrinogen I <=> Coproporphyrinogen I. Uroporphyrinogen I <=> Coproporphyrinogen I + 4 CO2 (R04972, EC 4.1.1.37). Catalysed by uroporphyrinogen decarboxylase: D8B20_01025.
  Heme <=> Heme O. Heme + H2O + trans,trans-Farnesyl diphosphate <=> Heme O + Diphosphate (R07411, EC 2.5.1.141). Catalysed by heme o synthase: D8B20_04525.
  3-Phospho-D-glycerate <=> 3-Phospho-D-glyceroyl phosphate. ATP + 3-Phospho-D-glycerate <=> ADP + 3-Phospho-D-glyceroyl phosphate (R01512, EC 2.7.2.3). Catalysed by phosphoglycerate kinase: D8B20_14120.
  3-Phospho-D-glycerate <=> 3-Phosphonooxypyruvate. 3-Phospho-D-glycerate + NAD+ <=> 3-Phosphonooxypyruvate + NADH + H+ (R01513, EC 1.1.1.95). Catalysed by D-3-phosphoglycerate dehydrogenase / 2-oxoglutarate reductase: D8B20_14060, D8B20_17705.
  L-Serine <=> Pyruvate. L-Serine <=> Pyruvate + Ammonia (R00220, EC 4.3.1.17, 4.3.1.19). Catalysed by L-serine dehydratase: D8B20_09570; threonine dehydratase: ilvA (D8B20_16600).
  L-Serine <=> O-Phospho-L-serine. O-Phospho-L-serine + H2O <=> L-Serine + Orthophosphate (R00582, EC 3.1.3.3). Catalysed by phosphoserine phosphatase: D8B20_02910.
  O-Phospho-L-serine <=> 3-Phosphonooxypyruvate. O-Phospho-L-serine + 2-Oxoglutarate <=> 3-Phosphonooxypyruvate + L-Glutamate (R04173, EC 2.6.1.52). Catalysed by phosphoserine aminotransferase: serC (D8B20_06235).
  L-Cystathionine <=> L-Homocysteine. L-Cystathionine + H2O <=> L-Homocysteine + Ammonia + Pyruvate (R01286, EC 4.4.1.13). Catalysed by cysteine-S-conjugate beta-lyase: D8B20_14635, D8B20_19960; cysteine-S-conjugate beta-lyase: D8B20_09890.
  L-Homocysteine <=> L-Methionine. 5-Methyltetrahydrofolate + L-Homocysteine <=> Tetrahydrofolate + L-Methionine (R00946, EC 2.1.1.13). Catalysed by 5-methyltetrahydrofolate--homocysteine methyltransferase: D8B20_01115.
  2-(2'-Methylthio)ethylmalic acid <=> 3-(2'-Methylthio)ethylmalic acid (R08620, EC 4.2.1.170). Catalysed by 3-isopropylmalate/(R)-2-methylmalate dehydratase large subunit: leuC.
  2-Oxo-5-methylthiopentanoic acid <=> Homomethionine. 2-Oxo-5-methylthiopentanoic acid + L-Amino acid <=> Homomethionine + 2-Oxo acid (R08622, EC 2.6.1.-). Catalysed by branched-chain amino acid aminotransferase: D8B20_16610.
  L-Homocysteine <=> L-Methionine. 5-Methyltetrahydropteroyltri-L-glutamate + L-Homocysteine <=> Tetrahydropteroyltri-L-glutamate + L-Methionine (R04405, EC 2.1.1.14). Catalysed by 5-methyltetrahydropteroyltriglutamate--homocysteine methyltransferase: D8B20_08485.
  L-Homocysteine <=> L-Methionine. S-Methyl-L-methionine + L-Homocysteine <=> 2 L-Methionine (R11063, EC 2.1.1.10). Catalysed by homocysteine S-methyltransferase: D8B20_13095.
  D-Glycerate <=> 2-Phospho-D-glycerate. D-Glycerate + ATP <=> 2-Phospho-D-glycerate + ADP (R08572, EC 2.7.1.165). Catalysed by glycerate 2-kinase: D8B20_13645.
  2-Phospho-D-glycerate <=> Phosphoenolpyruvate. 2-Phospho-D-glycerate <=> Phosphoenolpyruvate + H2O (R00658, EC 4.2.1.11). Catalysed by enolase 1/2/3: D8B20_13615, D8B20_21145.
  2-Phospho-D-glycerate <=> 3-Phospho-D-glycerate (R01518, EC 5.4.2.11). Catalysed by 2,3-bisphosphoglycerate-dependent phosphoglycerate mutase: D8B20_05480, D8B20_21140; 2,3-bisphosphoglycerate-dependent phosphoglycerate mutase: gpmB (D8B20_02995).
  Ammonia <=> L-Glutamine. L-Glutamine + H2O <=> L-Glutamate + Ammonia (R00256, EC 3.5.1.2, 6.3.5.5). Catalysed by glutaminase: D8B20_19340; carbamoyl-phosphate synthase large subunit: D8B20_03115; carbamoyl-phosphate synthase small subunit: D8B20_03110.
  L-Proline <=> (S)-1-Pyrroline-5-carboxylate. L-Proline + NAD+ <=> (S)-1-Pyrroline-5-carboxylate + NADH + H+ (R01248, EC 1.5.1.2). Catalysed by pyrroline-5-carboxylate reductase: D8B20_04245.
  L-Proline <=> (S)-1-Pyrroline-5-carboxylate. L-Proline + NADP+ <=> (S)-1-Pyrroline-5-carboxylate + NADPH + H+ (R01251, EC 1.5.1.2). Catalysed by pyrroline-5-carboxylate reductase: D8B20_04245.
  L-Proline <=> (S)-1-Pyrroline-5-carboxylate. L-Proline + Quinone <=> (S)-1-Pyrroline-5-carboxylate + Hydroquinone (R01253, EC 1.5.5.2). Catalysed by RHH-type transcriptional regulator, proline utilization regulon repressor / proline dehydrogenase / delta 1-pyrroline-5-carboxylate dehydrogenase: D8B20_10270.
  ATP + Glycerol <=> ADP + sn-Glycerol 3-phosphate (R00847, EC 2.7.1.30). Catalysed by glycerol kinase: glpK (D8B20_16825).
  ATP + Glycerone <=> ADP + Glycerone phosphate (R01011, EC 2.7.1.29). Catalysed by glycerone kinase: D8B20_01645.
  Phosphatidate <=> CDP-diacylglycerol. CDP-diacylglycerol + H2O <=> CMP + Phosphatidate (R01797, EC 3.6.1.26). Catalysed by CDP-diacylglycerol pyrophosphatase: D8B20_16855.
  CDP-diacylglycerol <=> Phosphatidylserine. CDP-diacylglycerol + L-Serine <=> CMP + Phosphatidylserine (R01800, EC 2.7.8.8). Catalysed by CDP-diacylglycerol---serine O-phosphatidyltransferase: D8B20_13175.
  Phosphatidylserine <=> Phosphatidylethanolamine. Phosphatidylserine <=> Phosphatidylethanolamine + CO2 (R02055, EC 4.1.1.65). Catalysed by phosphatidylserine decarboxylase: psd (D8B20_15415).
  Phosphatidate <=> CDP-diacylglycerol. CTP + Phosphatidate <=> Diphosphate + CDP-diacylglycerol (R01799, EC 2.7.7.41). Catalysed by phosphatidate cytidylyltransferase: D8B20_03670.
  Phosphatidate <=> 1-Acyl-sn-glycerol 3-phosphate. Phosphatidate + CoA <=> 1-Acyl-sn-glycerol 3-phosphate + Acyl-CoA (R02241, EC 2.3.1.51). Catalysed by 1-acyl-sn-glycerol-3-phosphate acyltransferase: D8B20_14660.
  1,2-Diacyl-sn-glycerol <=> Phosphatidate. ATP + 1,2-Diacyl-sn-glycerol <=> ADP + Phosphatidate (R02240, EC 2.7.1.107). Catalysed by diacylglycerol kinase (ATP): D8B20_01410.
  ADP <=> ATP. ATP + NDP <=> ADP + Nucleoside triphosphate (R00331, EC 2.7.4.6). Catalysed by nucleoside-diphosphate kinase: D8B20_12730.
